One subsystem of AGORA 1.03 Curtobacterium flaccumfaciens UCD-AKU, a genome-scale metabolic model of Curtobacterium flaccumfaciens UCD-AKU: 8 reactions and 6 genes.

1. acetyl-CoA C-acyltransferase (butanoyl-CoA) (r), EC 2.3.1.16, 2.3.1.9
   Acetyl-CoA + Butanoyl-CoA <-> 3-Oxohexanoyl-CoA + CoA  (cytosol)
   Genes: g.31863.CDS.2075

2. acetyl-CoA C-acyltransferase (hexanoyl-CoA) (r), EC 2.3.1.9
   Acetyl-CoA + Hexanoyl-CoA (n-C6:0CoA) <-> 3-Oxooctanoyl-CoA + CoA  (cytosol)
   Genes: g.31863.CDS.2075

3. acetyl-CoA C-acyltransferase (octanoyl-CoA) (r), EC 2.3.1.16, 2.3.1.9
   Acetyl-CoA + Octanoyl-CoA (n-C8:0CoA) <-> 3-Oxodecanoyl-CoA + CoA  (cytosol)
   Genes: g.31863.CDS.2075

4. acetyl-CoA C-acyltransferase (decanoyl-CoA) (r), EC 2.3.1.9
   Acetyl-CoA + Decanoyl-CoA (n-C10:0CoA) <-> 3-Oxododecanoyl-CoA + CoA  (cytosol)
   Genes: g.31863.CDS.2075

5. acetyl-CoA C-acyltransferase (dodecanoyl-CoA) (r), EC 2.3.1.16, 2.3.1.9
   Acetyl-CoA + Dodecanoyl-CoA (n-C12:0CoA) <-> 3-Oxotetradecanoyl-CoA + CoA  (cytosol)
   Genes: g.31863.CDS.2075

6. acetyl-CoA C-acyltransferase (tetradecanoyl-CoA) (r), EC 2.3.1.155, 2.3.1.16, 2.3.1.9
   Acetyl-CoA + Tetradecanoyl-CoA (n-C14:0CoA) <-> 3-oxopalmitoyl-CoA(4-) + CoA  (cytosol)
   Genes: g.31863.CDS.2075

7. Acetyl Coenzyme A Acp Transacylase, EC 2.3.1.-, 2.3.1.179, 2.3.1.180
   acyl carrier protein + Acetyl-CoA <-> Acetyl-ACP + CoA  (cytosol)
   Genes: (g.31863.CDS.2162 or g.31863.CDS.2894) and (g.31863.CDS.884 or g.31863.CDS.2057)

8. Malonyl Coenzyme A-Acp Transacylase, EC 2.3.1.-, 2.3.1.0, 2.3.1.39
   acyl carrier protein + Malonyl-CoA <-> CoA + Malonyl-[acyl-carrier protein]  (cytosol)
   Genes: g.31863.CDS.2393

Subsystem: Fatty acid oxidation